CC (cumbof/muODE): 5-methoxy-6-methylbenzimidazolyl adenosylcobamide biosynthesis from adenosylcobinamide-GDP
Organism: an organism or community that the file does not name
6 reactions and 2 genes.

- Nicotinate ribonucleotide + Dimethylbenzimidazole <=> H+ + Niacin + alpha-Ribazole 5'-phosphate in the cytosol. Nicotinate-nucleotide:dimethylbenzimidazole phospho-D-ribosyltransferase (EC 2.4.2.21), encoded by CP102277_1_935. KEGG R04148; MetaNetX MNXR101979.
- H2O + alpha-Ribazole 5'-phosphate => Phosphate + alpha-Ribazole in the cytosol. alpha-ribazole 5-phosphate phosphatase (EC 3.1.3.73), no gene assigned. KEGG R04594; MetaNetX MNXR104116.
- alpha-Ribazole + Adenosylcobinamide-GDP <=> H+ + GMP + Calomide in the cytosol. Adenosylcobalamin 5'-phosphate synthase (EC 2.7.8.26), encoded by CP102277_1_936. KEGG R05223; MetaNetX MNXR95469.
- Nicotinate ribonucleotide + 5-hydroxybenzimidazole => H+ + Niacin + N1-(5-Phospho-alpha-D-ribosyl)-5-hydroxybenzimidazole in the cytosol. Nicotinate-nucleotide 5-hydroxybenzimidazole phosphoribosyltransferase (EC 2.4.2.21), encoded by CP102277_1_935.
- Adenosylcobinamide-GDP + N1-(5-Phospho-alpha-D-ribosyl)-5-hydroxybenzimidazole => H+ + GMP + Coalpha-[alpha-(5-hydroxybenzimidazolyl)]-Cobeta-adenosylcobamide 5'-phosphate in the cytosol. adenosylcobinamide-GDP ribazoletransferase (EC 2.7.8.26), encoded by CP102277_1_936.
- H2O + Coalpha-[alpha-(5-hydroxybenzimidazolyl)]-Cobeta-adenosylcobamide 5'-phosphate => Phosphate + Coalpha-[alpha-(5-hydroxybenzimidazolyl)]-Cobeta-adenosylcobamide in the cytosol. adenosylcobalamin/?-ribazole phosphatase (EC 3.1.3.73), no gene assigned.

Genes: CP102277_1_935, CP102277_1_936